Phenylobacterium-zucineum (paromita98/RECONSTRUCTION-OF-GENOME-SCALE-METABOLIC-MODEL): NAD salvage pathway IV (from nicotinamide riboside)
Organism: Phenylobacterium zucineum
3 reactions.

1. ATP:nicotinamide-nucleotide adenylyltransferase (rxn00105_c0), EC 2.7.7.18
   ATP + Nicotinamide ribonucleotide <-> NAD + PPi  (cytosol)

2. ATP:beta-D-ribosylnicotinate 5-phosphotransferase (rxn02401_c0), EC 2.7.1.173
   ATP + Nicotinate D-ribonucleoside -> H+ + ADP + Nicotinate ribonucleotide  (cytosol)

3. ATP:nicotinamide-nucleotide adenylyltransferase (rxn02155_c0), EC 2.7.7.18
   ATP + Nicotinate ribonucleotide <-> PPi + Deamido-NAD  (cytosol)